One subsystem of Model Exported from COBRA Toolbox (emilpaulitz/PCM), a genome-scale metabolic model of an organism or community that the file does not name: 8 reactions and 6 genes.

1. 6-Phosphogluconolactonase, EC 3.1.1.31
   H2O, water + Glucono-delta-lactone-6-phosphate -> H+, proton + 6-Phospho-D-gluconate  (chloroplast)
   Genes: ATSus_1_5G31170

2. ATP:D-fructose-6-phosphate 1-phosphotransferase, EC 2.7.1.11
   Adenosine 5-triphosphate + H+, proton + D-Fructose 6-phosphate -> Adenosine 5-diphosphate + Fructose 1,6-bisphosphate  (chloroplast)
   Genes: ATSus_1_2G22100 or ATSus_1_5G60180

3. D-Ribose 1,5-phosphomutase, EC 5.4.2.2
   alpha-D-Ribose 1-phosphate <-> 2 H+, proton + D-Ribose 5-phosphate  (chloroplast)
   Genes: At5g51820

4. D-glyceraldehyde 3-phosphate:NADP+ oxidoreductase, EC 1.2.1.9, 1.2.1.90
   H2O, water + NADP+ + Glyceraldehyde 3-phosphate -> NADPH + 2 H+, proton + 3-Phosphoglycerate  (chloroplast)
   Note: Imported from aragem model, gpr from Uniprot

5. beta-D-glucose:NAD+ 1-oxoreductase, EC 1.1.1.47
   NAD+ + beta-D-Glucose -> NADH + H+, proton + D-Glucono-1,5-lactone  (chloroplast)
   Genes: GRMZM2G177077_T01.CDS
   Note: Evidence and GPR from Uniprot or BRENDA

6. D-glucono-1,5-lactone lactonohydrolase, EC 3.1.1.17
   H2O, water + D-Glucono-1,5-lactone -> D-Gluconic acid  (chloroplast)
   Note: Evidence and GPR from Uniprot or BRENDA

7. ATP:D-gluconate 6-phosphotransferase, EC 2.7.1.12
   Adenosine 5-triphosphate + D-Gluconic acid -> Adenosine 5-diphosphate + 2 H+, proton + 6-Phospho-D-gluconate  (chloroplast)
   Genes: Potri.019G048200
   Note: Evidence and GPR from Uniprot or BRENDA

8. beta-D-glucose:NADP+ 1-oxoreductase, EC 1.1.1.47
   NADP+ + beta-D-Glucose -> NADPH + H+, proton + D-Glucono-1,5-lactone  (chloroplast)
   Genes: GRMZM2G177077_T01.CDS
   Note: Evidence and GPR from Uniprot or BRENDA

Genes: ATSus_1_2G22100, ATSus_1_5G60180, ATSus_1_5G31170, At5g51820, GRMZM2G177077_T01.CDS, Potri.019G048200

Subsystem: Pentose phosphate pathway